curated_model_2017_09_19_15:20:31 (gulermalaria/iPfal17_curation): Arginine and proline metabolism
Organism: an organism or community that the file does not name
8 reactions and 7 genes.
The model file names no subsystems; reactions are grouped by the subsystem or pathway that their identifiers have in BiGG, VMH, KEGG or MetaCyc, so a group may be only a fragment of its pathway.

1. ornithine aminotransferase (ORNTA), EC 2.6.1.13
   2_Oxoglutarate + Ornithine -> L Glutamate 5 semialdehyde + L_Glutamate  (cytoplasm)
   Genes: PFF0435w

2. amino-acid N-acetyltransferase (ACGS), EC 2.3.1.1
   Acetyl_CoA + L_Glutamate -> N Acetyl L glutamate + Coenzyme_A + H  (cytoplasm)
   Genes: PFA0465c

3. pyrroline-5-carboxylate reductase (P5CR), EC 1.5.1.2
   1 Pyrroline 5 carboxylate + 2 H + Nicotinamide adenine dinucleotide phosphate reduced -> Nicotinamide adenine dinucleotide phosphate + L_Proline  (cytoplasm)
   Genes: MAL13P1_284

4. membrane alanyl aminopeptidase (AMPTASEPG)
   H2O + L_Prolinylglycine -> Glycine + L_Proline  (cytoplasm)
   Genes: MAL13P1_56

5. Adenosylmethionine decarboxylase (ADMDC), EC 4.1.1.50
   S Adenosyl L methionine + H -> S_Adenosylmethioninamine + CO2  (cytoplasm)
   Genes: PF10_0322

6. spermidine synthase (SPMS), EC 2.5.1.16
   S_Adenosylmethioninamine + Putrescine -> 5_Methylthioadenosine + H + Spermidine  (cytoplasm)
   Genes: PF11_0301

7. Ornithine decarboxylase (ORNDC), EC 4.1.1.17
   H + Ornithine -> CO2 + Putrescine  (cytoplasm)
   Genes: PF10_0322

8. Carbamoyl-phosphate synthase (glutamine-hydrolysing) (CBPS), EC 6.3.5.5
   2 ATP + L_Glutamine + H2O + Bicarbonate -> 2 ADP + Carbamoyl_phosphate + L_Glutamate + 2 H + Phosphate  (cytoplasm)
   Genes: PF13_0044